Vitamin B6 metabolism in Bacillus thuringiensis serovar berliner ATCC 10792
Subsystem of AGORA2 Bacillus thuringiensis serovar berliner ATCC 10792, a genome-scale metabolic model of Bacillus thuringiensis serovar berliner ATCC 10792, version 2.01. It holds 6 reactions and 7 genes.

reaction | equation | compartment | EC | gene rule | PMID
E4PD: Erythrose 4-phosphate dehydrogenase | D-Erythrose 4-phosphate + H2O + NAD+ <-> 4-Phospho-D-erythronate + 2 H+ + NADH | cytosol | 1.2.1.72 | 527031.3.524.peg | -
PERD: Erythronate 4-phosphate (4per) dehydrogenase | 4-Phospho-D-erythronate + NAD+ <-> H+ + NADH + 2-Oxo-3-hydroxy-4-phosphobutanoate | cytosol | 1.1.1.290 | 527031.3.4741_4.peg | -
OHPBAT: O-Phospho-4-hydroxy-L-threonine:2-oxoglutarate aminotransferase | L-glutamate + 2-Oxo-3-hydroxy-4-phosphobutanoate <-> 2-Oxoglutarate + O-Phospho-4-hydroxy-L-threonine | cytosol | 2.6.1.52 | 527031.3.4740.peg | -
4HTHRS: 4-Hydroxy-L-threonine synthase | H2O + O-Phospho-4-hydroxy-L-threonine -> 4-Hydroxy-L-threonine + phosphate | cytosol | 4.2.3.1 | thrC [BTHUR0008_RS09100] | -
PLPS: Pyridoxine biosynthesis glutamine amidotransferase | Glyceraldehyde 3-phosphate + L-glutamine + D-ribulose 5-phosphate(2-) -> L-glutamate + 3 H2O + H+ + phosphate + Pyridoxal 5-phosphate | cytosol | 2.4.2.- | pdxT [BTHUR0008_RS00025] or pdxS [BTHUR0008_RS00020] | -
PYDXK: Pyridoxal Kinase | ATP + Pyridoxal -> ADP + H+ + Pyridoxal 5-phosphate | cytosol | 2.7.1.35 | 527031.3.748_12.peg | -